A KEGG organism pathway
Organism: Agathobacter rectalis DSM 17629 (Prokaryotes > Bacteria > Clostridia > Agathobacter)
Derived from the reference map by orthology, which does not show that the pathway is active here.

[Reactions]
  D-Glucose 1-phosphate => dTDP-glucose. dTTP + D-Glucose 1-phosphate <=> Diphosphate + dTDP-glucose (R02328, EC 2.7.7.24). Catalysed by glucose-1-phosphate thymidylyltransferase: EUR_25120.
  dTDP-glucose => dTDP-4-oxo-6-deoxy-D-glucose. dTDP-glucose <=> dTDP-4-oxo-6-deoxy-D-glucose + H2O (R06513, EC 4.2.1.46). Catalysed by dTDP-glucose 4,6-dehydratase: EUR_25130.

[Compounds on the reference map, across all species]
D-Glucose 1-phosphate; dTDP-glucose; dTDP-4-amino-4,6-dideoxy-D-glucose; Acarbose; dTDP-4-oxo-6-deoxy-D-glucose; Validamycin A; 2-epi-5-epi-Valiolone; 2-epi-5-epi-Valiolone 7-phosphate; 5-epi-Valiolone 7-phosphate; 5-epi-Valiolone; 2-Keto-5-epi-valiolone; Valienone; Valienone 7-phosphate; Salbostatin; Cetoniacytone A; Validoxylamine A; alpha-D-Sedoheptulopyranose 7-phosphate; Acarbose 7IV-phosphate; 5-epi-Valiolol 7-phosphate; 1-epi-Valienol 7-phosphate; 1,7-Diphospho-1-epi-valienol; NDP-1-epi-valienol 7-phosphate; dTDP-acarviose-7-phosphate; 1-epi-Valienol 1-phosphate; NDP-1-epi-valienol; Salbostatin 6'-phosphate; Validamine 7-phosphate; Validone 7-phosphate; Validoxylamine A 7'-phosphate; 2-Amino-5-epi-valiolone; 2-Aminovalienone; Cetoniacytone B; Validamycin B; Valienol 1-phosphate; GDP-valienol; Valienol 7-phosphate

The pathway described above: Acarbose and validamycin biosynthesis - Agathobacter rectalis DSM 17629
KEGG pathway ert00525
Class: Metabolism > Biosynthesis of other secondary metabolites

[Related pathways]
  Pentose phosphate pathway; Amino sugar and nucleotide sugar metabolism
